Glutathione metabolism in Acinetobacter johnsonii SH046
Subsystem of AGORA 1.03 Acinetobacter johnsonii SH046, a genome-scale metabolic model of Acinetobacter johnsonii SH046. It holds 4 reactions and 7 genes.

reaction | equation | compartment | EC | gene rule | PMID
AMPTASECG: Alanyl Aminopeptidase (Cys-Gly) | L-cysteinylglycine + H2O -> L-cysteine + Glycine | cytosol | 3.4.11.1, 3.4.11.2, 3.4.11.23 | (g.2448.peg.301 or g.2448.peg.994) or g.2448.peg.822 or g.2448.peg.1296 | -
GLUCYS: Gamma-Glutamylcysteine Synthetase | ATP + L-cysteine + L-glutamate(1-) -> ADP + gamma-L-Glutamyl-L-cysteine + H+ + phosphate | cytosol | 6.3.2.2 | g.2448.peg.1269 | -
GTHS: Glutathione Synthetase | ATP + gamma-L-Glutamyl-L-cysteine + Glycine -> ADP + Reduced glutathione + H+ + phosphate | cytosol | 6.3.2.3 | g.2448.peg.1934 | -
GTHP: Glutathione Peroxidase | 2 Reduced glutathione + Hydrogen peroxide -> Oxidized glutathione + 2 H2O | cytosol | - | g.2448.peg.2114 or g.2448.peg.2114 | -